O-glycan degradation in Streptococcus salivarius PS4
Subsystem of AGORA2 Streptococcus salivarius PS4, a genome-scale metabolic model of Streptococcus salivarius PS4, version 2.01. It holds 4 reactions and 1 gene.

reaction | equation | compartment | EC | gene rule | PMID
GD1b synthase | CMP-N-acetyl-beta-neuraminate(2-) + ganglioside GM1 <=> CMP + GD1b + H+ | cytosol | - | PS4_RS06365 | -
GD2 synthase | N-Acetyl-D-galactosaminyl-1,4-beta-N-acetylneuraminyl-2,3-alpha-D- galactosyl-1,4-beta-D-glucosylceramide + CMP-N-acetyl-beta-neuraminate(2-) <=> CMP + GD2 + H+ | cytosol | - | PS4_RS06365 | -
GQ1 synthase | CMP-N-acetyl-beta-neuraminate(2-) + GT1a <=> CMP + GQ1 + H+ | cytosol | - | PS4_RS06365 | -
GT1b synthase | CMP-N-acetyl-beta-neuraminate(2-) + N-acetylneuraminosyl-D-galactosyl-N-acetyl-D-galactosaminyl-(N-acetylneuraminosyl)-D-galactosyl-D-glucosylceramide dianion <=> CMP + GT1b + H+ | cytosol | - | PS4_RS06365 | -